B_wexlerae (DriesClose/Validation-PaRMMoSaHN): stearate biosynthesis IV
Organism: an organism or community that the file does not name
82 reactions and 11 genes.

- ATP + CoA + Butyrate -> PPi + H+ + AMP + Butyryl-CoA in the cytosol. Butanoate:CoA ligase (AMP-forming) (EC 6.2.1.2, 6.2.1.3), encoded by KMAKEL_13825.
- ATP + CoA + Palmitate -> PPi + H+ + AMP + Palmitoyl-CoA in the cytosol. Palmitate:CoA ligase (AMP-forming) (EC 6.2.1.2, 6.2.1.3), encoded by KMAKEL_13825.
- ATP + CoA + fa1 -> PPi + AMP + fa1coa in the cytosol. FACOAL140(ISO) (EC 6.2.1.2, 6.2.1.3), encoded by KMAKEL_13825.
- ATP + CoA + fa4 -> PPi + AMP + fa4coa in the cytosol. FACOAL150(anteiso) (EC 6.2.1.2, 6.2.1.3), encoded by KMAKEL_13825.
- ATP + CoA + fa3 -> PPi + AMP + fa3coa in the cytosol. FACOAL150(ISO) (EC 6.2.1.2, 6.2.1.3), encoded by KMAKEL_13825.
- ATP + CoA + fa6 -> PPi + AMP + fa6coa in the cytosol. FACOAL160(ISO) (EC 6.2.1.2, 6.2.1.3), encoded by KMAKEL_13825.
- ATP + CoA + fa12 -> PPi + AMP + fa12coa in the cytosol. FACOAL170(anteiso) (EC 6.2.1.2, 6.2.1.3), encoded by KMAKEL_13825.
- ATP + CoA + fa11 -> PPi + AMP + fa11coa in the cytosol. FACOAL170(ISO) (EC 6.2.1.2, 6.2.1.3), encoded by KMAKEL_13825.
- (R)-3-Hydroxybutanoyl-[acyl-carrier protein] -> H2O + But-2-enoyl-[acyl-carrier protein] in the cytosol. (3R)-3-Hydroxybutanoyl-[acyl-carrier-protein] hydro-lyase (EC 4.2.1.59, 4.2.1.58, 4.2.1.60, 4.2.1.61), encoded by KMAKEL_15490.
- (R)-3-Hydroxyacyl-[acyl-carrier protein] <-> H2O + But-2-enoyl-[acyl-carrier protein] in the cytosol. 3-hydroxyacyl-[acyl-carrier-protein] dehydratase (n-C4:0) (EC 4.2.1.59, 4.2.1.58, 4.2.1.60, 4.2.1.61), encoded by KMAKEL_15490.
- D-3-Hydroxyhexanoyl-[acp] <-> H2O + (2E)-Hexenoyl-[acp] in the cytosol. (3R)-3-Hydroxybutanoyl-[acyl-carrier-protein] hydro-lyase (EC 2.3.1.86), encoded by KMAKEL_15490 or KMAKEL_20850.
- R-3-hydroxypalmitoyl-acyl-carrierprotein- <-> H2O + (2E)-Hexadecenoyl-[acp] in the cytosol. (3R)-3-Hydroxypalmitoyl-[acyl-carrier-protein] hydro-lyase (EC 2.3.1.86), encoded by KMAKEL_15490 or KMAKEL_20850.
- (R)-3-Hydroxyoctanoyl-[acyl-carrier protein] -> H2O + (2E)-Octenoyl-[acp] in the cytosol. (3R)-3-Hydroxybutanoyl-[acyl-carrier-protein] hydro-lyase (EC 2.3.1.86), encoded by KMAKEL_15490 or KMAKEL_20850.
- HMA <-> H2O + (2E)-Tetradecenoyl-[acp] in the cytosol. (3R)-3-Hydroxypalmitoyl-[acyl-carrier-protein] hydro-lyase (EC 2.3.1.86), encoded by KMAKEL_15490 or KMAKEL_20850.
- NADP + R-3-hydroxypalmitoyl-acyl-carrierprotein- <-> H+ + NADPH + 3-oxohexadecanoyl-acp in the cytosol. (3R)-3-Hydroxypalmitoyl-[acyl-carrier-protein]:NADP+ oxidoreductase (EC 1.1.1.100), encoded by KMAKEL_15475 or KMAKEL_20850 or KMAKEL_20910.
- NADP + D-3-Hydroxyhexanoyl-[acp] <-> H+ + NADPH + 3-Oxohexanoyl-[acp] in the cytosol. (3R)-3-Hydroxyhexanoyl-[acyl-carrier-protein]:NADP+ oxidoreductase (EC 1.1.1.100), encoded by KMAKEL_15475 or KMAKEL_20850 or KMAKEL_20910.
- NADP + (R)-3-Hydroxybutanoyl-[acyl-carrier protein] <-> H+ + NADPH + Acetoacetyl-ACP in the cytosol. (3R)-3-Hydroxybutanoyl-[acyl-carrier protein]:NADP+ oxidoreductase (EC 1.1.1.100), encoded by KMAKEL_15475 or KMAKEL_20850 or KMAKEL_20910.
- NADP + D-3-Hydroxydodecanoyl-[acp] <-> H+ + NADPH + 3-oxododecanoyl-acp in the cytosol. (3R)-3-Hydroxydodecanoyl-[acyl-carrier-protein]:NADP+ oxidoreductase (EC 1.1.1.100), encoded by KMAKEL_15475 or KMAKEL_20850 or KMAKEL_20910.
- NADP + (R)-3-Hydroxyoctanoyl-[acyl-carrier protein] <-> H+ + NADPH + 3-oxooctanoyl-acp in the cytosol. (3R)-3-Hydroxyoctanoyl-[acyl-carrier-protein]:NADP+ oxidoreductase (EC 1.1.1.100), encoded by KMAKEL_15475 or KMAKEL_20850 or KMAKEL_20910.
- NADP + HMA <-> H+ + NADPH + 3-oxotetradecanoyl-acp in the cytosol. (3R)-3-Hydroxytetradecanoyl-[acyl-carrier-protein]:NADP+ oxidoreductase (EC 1.1.1.100), encoded by KMAKEL_15475 or KMAKEL_20850 or KMAKEL_20910.
- H+ + Octanoyl-ACP + Malonyl-acyl-carrierprotein- -> CO2 + 3-oxodecanoyl-acp + ACP in the cytosol. Octanoyl-[acyl-carrier protein]:malonyl-[acyl-carrier-protein] C-acyltransferase (decarboxylating) (EC 2.3.1.179, 2.3.1.41), encoded by KMAKEL_15480 or KMAKEL_19550 or KMAKEL_19555 or KMAKEL_20850.
- H+ + NADPH + 3-oxodecanoyl-acp -> NADP + (R)-3-Hydroxydecanoyl-[acyl-carrier protein] in the cytosol. (3R)-3-Hydroxydecanoyl-[acyl-carrier-protein]:NADP+ oxidoreductase (EC 1.1.1.100), encoded by KMAKEL_15475 or KMAKEL_20850 or KMAKEL_20910.
- (R)-3-Hydroxydecanoyl-[acyl-carrier protein] <-> H2O + (2E)-Decenoyl-[acp] in the cytosol. (3R)-3-Hydroxybutanoyl-[acyl-carrier-protein] hydro-lyase (EC 2.3.1.86), encoded by KMAKEL_15490 or KMAKEL_20850.
- H+ + Myristoyl-ACP + Malonyl-acyl-carrierprotein- -> CO2 + 3-oxohexadecanoyl-acp + ACP in the cytosol. Tetradecanoyl-[acyl-carrier protein]:malonyl-[acyl-carrier-protein] C-acyltransferase (decarboxylating) (EC 2.3.1.179, 2.3.1.41), encoded by KMAKEL_15480 or KMAKEL_19550 or KMAKEL_19555 or KMAKEL_20850.
- H+ + Dodecanoyl-ACP + Malonyl-acyl-carrierprotein- -> CO2 + 3-oxotetradecanoyl-acp + ACP in the cytosol. dodecanoyl-[acyl-carrier-protein]:malonyl-[acyl-carrier-protein] C-acyltransferase (decarboxylating) (EC 2.3.1.179, 2.3.1.41), encoded by KMAKEL_15480 or KMAKEL_19550 or KMAKEL_19555 or KMAKEL_20850.
- H+ + Butyryl-ACP + Malonyl-acyl-carrierprotein- -> CO2 + 3-Oxohexanoyl-[acp] + ACP in the cytosol. butyryl-[acyl-carrier protein]:malonyl-[acyl-carrier-protein] C-acyltransferase (decarboxylating) (EC 2.3.1.179, 2.3.1.41), encoded by KMAKEL_15480 or KMAKEL_19550 or KMAKEL_19555 or KMAKEL_20850.
- H+ + Decanoyl-ACP + Malonyl-acyl-carrierprotein- -> CO2 + 3-oxododecanoyl-acp + ACP in the cytosol. Decanoyl-[acyl-carrier protein]:malonyl-[acyl-carrier-protein] C-acyltransferase (decarboxylating) (EC 2.3.1.179, 2.3.1.41), encoded by KMAKEL_15480 or KMAKEL_19550 or KMAKEL_19555 or KMAKEL_20850.
- H+ + Hexanoyl-ACP + Malonyl-acyl-carrierprotein- -> CO2 + 3-oxooctanoyl-acp + ACP in the cytosol. hexanoyl-[acyl-carrier protein]:malonyl-[acyl-carrier-protein] C-acyltransferase (decarboxylating) (EC 2.3.1.179, 2.3.1.41), encoded by KMAKEL_15480 or KMAKEL_19550 or KMAKEL_19555 or KMAKEL_20850.
- H2O + Dodecanoyl-ACP -> H+ + ACP + ddca in the cytosol. Dodecanoyl-[acyl-carrier-protein] hydrolase (EC 3.1.2.21), encoded by KMAKEL_13390 or KMAKEL_16875 or KMAKEL_19135.
- ATP + CoA + ddca -> PPi + H+ + AMP + Lauroyl-CoA in the cytosol. acyl-coenzyme A ligase (EC 6.2.1.2, 6.2.1.3), encoded by KMAKEL_13825.
- R-3-hydroxypalmitoyl-acyl-carrierprotein- <-> H2O + 2-Hexadecenoyl-[acyl-carrier protein] in the cytosol. (3R)-3-Hydroxypalmitoyl-[acyl-carrier protein] hydro-lyase (EC 4.2.1.59, 4.2.1.58, 4.2.1.60, 4.2.1.61), encoded by KMAKEL_15490.
- H+ + Malonyl-acyl-carrierprotein- + cis-dec-3-enoyl-[acyl-carrier protein] -> CO2 + ACP + 3-oxo-cis-dodec-5-enoyl-[acyl-carrier protein] in the cytosol. 3-oxoacyl-[acyl-carrier-protein] synthase (n-C12:1) (EC 2.3.1.179, 2.3.1.41), encoded by KMAKEL_15480 or KMAKEL_19550 or KMAKEL_19555.
- H+ + NADPH + 3-oxo-cis-dodec-5-enoyl-[acyl-carrier protein] <-> NADP + (R)-3-hydroxy-cis-dodec-5-enoyl-[acyl-carrier protein] in the cytosol. 3-oxoacyl-[acyl-carrier-protein] reductase (n-C12:1) (EC 1.1.1.100), encoded by KMAKEL_15475 or KMAKEL_20910.
- (R)-3-hydroxy-cis-dodec-5-enoyl-[acyl-carrier protein] -> H2O + trans-3-cis-5-dodecenoyl-[acyl-carrier protein] in the cytosol. 3-hydroxyacyl-[acyl-carrier-protein] dehydratase (n-C12:1) (EC 4.2.1.59, 4.2.1.58, 4.2.1.60, 4.2.1.61), encoded by KMAKEL_15490.
- H+ + Malonyl-acyl-carrierprotein- + cis-dodec-5-enoyl-[acyl-carrier protein] -> CO2 + ACP + 3-oxo-cis-myristol-7-eoyl-[acyl-carrier protein] in the cytosol. 3-oxoacyl-[acyl-carrier-protein] synthase (n-C14:1) (EC 2.3.1.179, 2.3.1.41), encoded by KMAKEL_15480 or KMAKEL_19550 or KMAKEL_19555.
- H+ + NADPH + 3-oxo-cis-myristol-7-eoyl-[acyl-carrier protein] <-> NADP + (R)-3-hydroxy-cis-myristol-7-eoyl-[acyl-carrier protein] in the cytosol. 3-oxoacyl-[acyl-carrier-protein] reductase (n-C14:1) (EC 1.1.1.100), encoded by KMAKEL_15475 or KMAKEL_20910.
- (R)-3-hydroxy-cis-myristol-7-eoyl-[acyl-carrier protein] -> H2O + trans-3-cis-7-myristoleoyl-[acyl-carrier protein] in the cytosol. 3-hydroxyacyl-[acyl-carrier-protein] dehydratase (n-C14:1) (EC 4.2.1.59, 4.2.1.58, 4.2.1.60, 4.2.1.61), encoded by KMAKEL_15490.
- H+ + Malonyl-acyl-carrierprotein- + Tetradecenoyl-ACP -> CO2 + ACP + 3-oxo-cis-palm-9-eoyl-[acyl-carrier protein] in the cytosol. 3-oxoacyl-[acyl-carrier-protein] synthase (n-C16:1) (EC 2.3.1.179, 2.3.1.41), encoded by KMAKEL_15480 or KMAKEL_19550 or KMAKEL_19555.
- H+ + NADPH + 3-oxo-cis-palm-9-eoyl-[acyl-carrier protein] <-> NADP + (R)-3-hydroxy-cis-palm-9-eoyl-[acyl-carrier protein] in the cytosol. 3-oxoacyl-[acyl-carrier-protein] reductase (n-C16:1) (EC 1.1.1.100), encoded by KMAKEL_15475 or KMAKEL_20910.
- (R)-3-hydroxy-cis-palm-9-eoyl-[acyl-carrier protein] -> H2O + trans-3-cis-9-palmitoleoyl-[acyl-carrier protein] in the cytosol. 3-hydroxyacyl-[acyl-carrier-protein] dehydratase (n-C16:1) (EC 4.2.1.59, 4.2.1.58, 4.2.1.60, 4.2.1.61), encoded by KMAKEL_15490.
- H+ + Malonyl-acyl-carrierprotein- + Palmitoyl-ACP -> CO2 + ACP + 3-Oxooctadecanoyl-[acyl-carrier protein] in the cytosol. 3-oxoacyl-[acyl-carrier-protein] synthase (n-C18:0) (EC 2.3.1.179, 2.3.1.41), encoded by KMAKEL_15480 or KMAKEL_19550 or KMAKEL_19555.
- H+ + NADPH + 3-Oxooctadecanoyl-[acyl-carrier protein] <-> NADP + R-3-Hydroxyoctadecanoyl-acyl-carrierprotein- in the cytosol. 3-oxoacyl-[acyl-carrier-protein] reductase (n-C18:0) (EC 1.1.1.100), encoded by KMAKEL_15475 or KMAKEL_20910.
- R-3-Hydroxyoctadecanoyl-acyl-carrierprotein- -> H2O + trans-octadec-2-enoyl-[acyl-carrier protein] in the cytosol. 3-hydroxyacyl-[acyl-carrier-protein] dehydratase (n-C18:0) (EC 4.2.1.59, 4.2.1.58, 4.2.1.60, 4.2.1.61), encoded by KMAKEL_15490.
- H+ + Malonyl-acyl-carrierprotein- + Hexadecenoyl-ACP -> CO2 + ACP + 3-oxo-cis-vacc-11-enoyl-[acyl-carrier protein] in the cytosol. 3-oxoacyl-[acyl-carrier-protein] synthase (n-C18:1) (EC 2.3.1.179, 2.3.1.41), encoded by KMAKEL_15480 or KMAKEL_19550 or KMAKEL_19555.
- H+ + NADPH + 3-oxo-cis-vacc-11-enoyl-[acyl-carrier protein] <-> NADP + (R)-3-hydroxy-cis-vacc-11-enoyl-[acyl-carrier protein] in the cytosol. 3-oxoacyl-[acyl-carrier-protein] reductase (n-C18:1) (EC 1.1.1.100), encoded by KMAKEL_15475 or KMAKEL_20910.
- (R)-3-hydroxy-cis-vacc-11-enoyl-[acyl-carrier protein] -> H2O + trans-3-cis-11-vacceoyl-[acyl-carrier protein] in the cytosol. 3-hydroxyacyl-[acyl-carrier-protein] dehydratase (n-C18:1) (EC 4.2.1.59, 4.2.1.58, 4.2.1.60, 4.2.1.61), encoded by KMAKEL_15490.
- H2O + Decanoyl-ACP -> H+ + ACP + Decanoate in the cytosol. fatty-acyl-ACP hydrolase (EC 3.1.2.14), no gene assigned.
- ATP + CoA + Decanoate -> PPi + H+ + AMP + Decanoyl-CoA in the cytosol. fatty-acid--CoA ligase (decanoate), peroxisomal (EC 6.2.1.2, 6.2.1.3), encoded by KMAKEL_13825.
- H2O + Myristoyl-ACP -> H+ + ACP + Myristic acid in the cytosol. fatty-acyl-ACP hydrolase (EC 3.1.2.14), no gene assigned.
- ATP + CoA + Myristic acid -> PPi + H+ + AMP + Myristoyl-CoA in the cytosol. acyl-coenzyme A ligase (EC 6.2.1.2, 6.2.1.3), encoded by KMAKEL_13825.
- H2O + Octanoyl-ACP -> H+ + ACP + octanoate in the cytosol. fatty-acyl-ACP hydrolase (EC 3.1.2.14), no gene assigned.
- ATP + CoA + octanoate -> PPi + H+ + AMP + Octanoyl-CoA in the cytosol. octanoyl-CoA ligase (EC 6.2.1.2, 6.2.1.3), encoded by KMAKEL_13825.
- ATP [cytosol] + CoA [cytosol] + H+ [extracellular space] + Decanoate [extracellular space] -> PPi [cytosol] + 2 H+ [cytosol] + AMP [cytosol] + Decanoyl-CoA [cytosol]. fatty-acid-CoA ligase (decanoate transport via vectoral Co-A coupling) (EC 6.2.1.2, 6.2.1.3), encoded by KMAKEL_13825.
- ATP [cytosol] + CoA [cytosol] + H+ [extracellular space] + ddca [extracellular space] -> PPi [cytosol] + 2 H+ [cytosol] + AMP [cytosol] + Lauroyl-CoA [cytosol]. fatty-acid-CoA ligase (dodecanoate transport via vectoral Co-A coupling) (EC 6.2.1.2, 6.2.1.3), encoded by KMAKEL_13825.
- ATP [cytosol] + CoA [cytosol] + H+ [extracellular space] + Myristic acid [extracellular space] -> PPi [cytosol] + 2 H+ [cytosol] + AMP [cytosol] + Myristoyl-CoA [cytosol]. fatty-acid-CoA ligase (tetradecanoate transport via vectoral Co-A coupling) (EC 6.2.1.2, 6.2.1.3), encoded by KMAKEL_13825.
- ATP [cytosol] + CoA [cytosol] + H+ [extracellular space] + tetradecenoate [extracellular space] -> PPi [cytosol] + H+ [cytosol] + AMP [cytosol] + Tetradecenoyl-CoA [cytosol]. fatty-acid-CoA ligase (tetradecenoate transport via vectoral Co-A coupling) (EC 6.2.1.2, 6.2.1.3), encoded by KMAKEL_13825.
- ATP [cytosol] + CoA [cytosol] + H+ [extracellular space] + Palmitate [extracellular space] -> PPi [cytosol] + 2 H+ [cytosol] + AMP [cytosol] + Palmitoyl-CoA [cytosol]. fatty-acid-CoA ligase (hexadecanoate transport via vectoral Co-A coupling) (EC 6.2.1.2, 6.2.1.3), encoded by KMAKEL_13825.
- ATP [cytosol] + CoA [cytosol] + H+ [extracellular space] + hexadecenoate [extracellular space] -> PPi [cytosol] + H+ [cytosol] + AMP [cytosol] + Hexadecenoyl-CoA [cytosol]. fatty-acid-CoA ligase (hexadecenoate transport via vectoral Co-A coupling) (EC 6.2.1.2, 6.2.1.3), encoded by KMAKEL_13825.
- ATP [cytosol] + CoA [cytosol] + H+ [extracellular space] + ocdca [extracellular space] -> PPi [cytosol] + 2 H+ [cytosol] + AMP [cytosol] + strcoa [cytosol]. fatty-acid-CoA ligase (octadecanoate transport via vectoral Co-A coupling) (EC 6.2.1.2, 6.2.1.3), encoded by KMAKEL_13825.
- ATP [cytosol] + CoA [cytosol] + H+ [extracellular space] + octadecenoate [extracellular space] -> PPi [cytosol] + H+ [cytosol] + AMP [cytosol] + Octadecenoyl-CoA [cytosol]. fatty-acid-CoA ligase (octadecenoate transport via vectoral Co-A coupling) (EC 6.2.1.2, 6.2.1.3), encoded by KMAKEL_13825.
- ATP [cytosol] + CoA [cytosol] + H+ [extracellular space] + Hexanoate [extracellular space] -> PPi [cytosol] + 2 H+ [cytosol] + AMP [cytosol] + Hexanoyl-CoA [cytosol]. fatty-acid-CoA ligase (hexanoate transport via vectoral Co-A coupling) (EC 6.2.1.2, 6.2.1.3), encoded by KMAKEL_13825.
- ATP [cytosol] + CoA [cytosol] + H+ [extracellular space] + octanoate [extracellular space] -> PPi [cytosol] + 2 H+ [cytosol] + AMP [cytosol] + Octanoyl-CoA [cytosol]. fatty-acid-CoA ligase (octanoate transport via vectoral Co-A coupling) (EC 6.2.1.2, 6.2.1.3), encoded by KMAKEL_13825.
- ATP + CoA + octadecynoate -> PPi + AMP + Octadecynoyl-CoA in the cytosol. fatty-acid--CoA ligase (octadecynoate) (EC 6.2.1.2, 6.2.1.3), encoded by KMAKEL_13825.
- H2O + Octadecanoyl-ACP -> H+ + ACP + ocdca in the cytosol. fatty-acyl-ACP hydrolase (EC 3.1.2.14), no gene assigned.
- ATP + CoA + ocdca -> PPi + H+ + AMP + strcoa in the cytosol. acyl-coenzyme A ligase (EC 6.2.1.2, 6.2.1.3), encoded by KMAKEL_13825.
- ATP + CoA + Fatty acid (Iso-C16:1) <-> PPi + H+ + AMP + Iso-C16:1 CoA in the cytosol. fatty-acid--CoA ligase (Iso-C16:1) (EC 6.2.1.2, 6.2.1.3), encoded by KMAKEL_13825.
- ATP + CoA + Fatty acid (Anteiso-C17:1) <-> PPi + H+ + AMP + Anteiso-C17:1 CoA in the cytosol. fatty-acid--CoA ligase (anteiso-C17:1) (EC 6.2.1.2, 6.2.1.3), encoded by KMAKEL_13825.
- ATP + CoA + Fatty acid (Iso-C17:1) <-> PPi + H+ + AMP + Iso-C17:1 CoA in the cytosol. fatty-acid--CoA ligase (Iso-C17:1) (EC 6.2.1.2, 6.2.1.3), encoded by KMAKEL_13825.
- ATP + CoA + fa1 -> PPi + AMP + Iso-C14:0 CoA in the cytosol. fatty-acid--CoA ligase (Iso-C14:0) (EC 6.2.1.2, 6.2.1.3), encoded by KMAKEL_13825.
- ATP + CoA + fa4 -> PPi + AMP + Anteiso-C15:0 CoA in the cytosol. fatty-acid--CoA ligase (anteiso-C15:0) (EC 6.2.1.2, 6.2.1.3), encoded by KMAKEL_13825.
- ATP + CoA + fa3 -> PPi + AMP + Iso-C15:0 CoA in the cytosol. fatty-acid--CoA ligase (Iso-C15:0) (EC 6.2.1.2, 6.2.1.3), encoded by KMAKEL_13825.
- ATP + CoA + fa6 -> PPi + AMP + Iso-C16:0 CoA in the cytosol. fatty-acid--CoA ligase (Iso-C16:0) (EC 6.2.1.2, 6.2.1.3), encoded by KMAKEL_13825.
- ATP + CoA + fa11 -> PPi + AMP + Iso-C17:0 CoA in the cytosol. fatty-acid--CoA ligase (Iso-C17:0) (EC 6.2.1.2, 6.2.1.3), encoded by KMAKEL_13825.
- ATP + CoA + Oleate -> PPi + H+ + AMP + cis-octadec-9-enoyl-coa in the cytosol. acyl coa transferase (c18:1(c9)) (EC 6.2.1.2, 6.2.1.3), encoded by KMAKEL_13825.
- 12 H+ + 8 NADPH + 4 Malonyl-acyl-carrierprotein- + Iso-C6:0 ACP -> 4 H2O + 4 CO2 + 8 NADP + 4 ACP + Iso-C14:0 ACP in the cytosol. b-ketoacyl synthetase (Iso-C14:0) (EC 2.3.1.179, 2.3.1.41), encoded by KMAKEL_15480 or KMAKEL_19550 or KMAKEL_19555.
- 12 H+ + 8 NADPH + 4 Malonyl-acyl-carrierprotein- + Iso-C7:0 ACP -> 4 H2O + 4 CO2 + 8 NADP + 4 ACP + iso-C15:0 ACP in the cytosol. b-ketoacyl synthetase (Iso-C15:0) (EC 2.3.1.179, 2.3.1.41), encoded by KMAKEL_15480 or KMAKEL_19550 or KMAKEL_19555.
- 15 H+ + 10 NADPH + 5 Malonyl-acyl-carrierprotein- + Fatty Acid (n-C5:0 ACP) -> 5 H2O + 5 CO2 + 10 NADP + 5 ACP + pentadecanoyl-ACP (n-C15:0ACP) in the cytosol. b-ketoacyl synthetase (C15:0) (EC 2.3.1.179, 2.3.1.41), encoded by KMAKEL_15480 or KMAKEL_19550 or KMAKEL_19555.
- 15 H+ + 10 NADPH + 5 Malonyl-acyl-carrierprotein- + Iso-C6:0 ACP -> 5 H2O + 5 CO2 + 10 NADP + 5 ACP + Iso-C16:0 ACP in the cytosol. b-ketoacyl synthetase (Iso-C16:0) (EC 2.3.1.179, 2.3.1.41), encoded by KMAKEL_15480 or KMAKEL_19550 or KMAKEL_19555.
- 18 H+ + 12 NADPH + 6 Malonyl-acyl-carrierprotein- + Fatty Acid (n-C5:0 ACP) -> 6 H2O + 6 CO2 + 12 NADP + 6 ACP + heptadecanoyl-ACP (n-C17:0ACP) in the cytosol. b-ketoacyl synthetase (C17:0) (EC 2.3.1.179, 2.3.1.41), encoded by KMAKEL_15480 or KMAKEL_19550 or KMAKEL_19555.
- H+ + Malonyl-acyl-carrierprotein- -> CO2 + Acetyl-ACP in the cytosol. MALONYL-ACPDECARBOX-RXN (EC 2.3.1.179, 2.3.1.41), encoded by KMAKEL_15480 or KMAKEL_19550 or KMAKEL_19555.
- H+ + Malonyl-acyl-carrierprotein- + Acetyl-ACP -> CO2 + Acetoacetyl-ACP + ACP in the cytosol. Acyl-[acyl-carrier-protein]:malonyl-[acyl-carrier-protein] C-acyltransferase (decarboxylating) (EC 2.3.1.179, 2.3.1.41), encoded by KMAKEL_15480 or KMAKEL_19550 or KMAKEL_19555 or KMAKEL_20850.
- H2O + Stearoyl-[acyl-carrier protein] -> H+ + ACP + ocdca in the cytosol. RXN-9548 (EC 3.1.2.14), no gene assigned.